One subsystem of Path2Models BMID000000140342, a genome-scale metabolic model of Corynebacterium resistens (strain DSM 45100 / JCM 12819 / GTC 2026): 4 reactions and 2 genes.
The model assigns no subsystems; reactions are grouped by the KEGG pathway of their KEGG reaction, so a group may be only a fragment of its pathway. Arrows are two-way because the pipeline did not curate directions.

- H(+) + H2O + 2-phenylacetamide <-> H(+) + NH4(+) + phenylacetate in the intracellular. 2-phenylacetamide amidohydrolase (EC 3.5.1.4), encoded by CRES_1003.
- H2O + acrylamide <-> acrylate + NH4(+) in the intracellular. R05551 (EC 3.5.1.4, 3.5.1.49), encoded by CRES_1003 or MetaCyc_GIVW_1028_MONOMER.
- H(+) + 2 H2O + acrylonitrile <-> H(+) + acrylate + NH4(+) in the intracellular. Acrylonitrile aminohydrolase (EC 3.5.5.1, 3.5.5.5, 3.5.5.7), no gene assigned.
- H2O + acrylonitrile <-> acrylamide in the intracellular. acrylamide hydro-lyase (EC 4.2.1.66, 4.2.1.84), no gene assigned.

Subsystem: Styrene degradation